Pyrimidine metabolism in Lactiplantibacillus plantarum
Subsystem of Lactobacillus plantarum strain RI-405 (Tjmoutinho/Lactobacillus), a genome-scale metabolic model of Lactiplantibacillus plantarum. It holds 42 reactions and 40 genes.
The model file names no subsystems; reactions are grouped by the subsystem or pathway that their identifiers have in BiGG, VMH, KEGG or MetaCyc, so a group may be only a fragment of its pathway.

1. ATP:CMP phosphotransferase (rxn00364_c), EC 2.7.4.14, 2.7.4.25
   ATP + CMP + H+ <-> ADP + CDP  (cytosol)
   Genes: 1590_._363_._peg_._1561

2. 2'-Deoxycytidine diphosphate:oxidized-thioredoxin 2'-oxidoreductase (rxn06076_c), EC 1.17.4.1
   CDP + trdrd -> H2O + dCDP + trdox  (cytosol)
   Genes: 1590_._363_._peg_._1079 and 1590_._363_._peg_._2760 and 1590_._363_._peg_._2761

3. ATP:dCDP phosphotransferase (rxn01673_c), EC 2.7.4.6
   ATP + dCDP <-> ADP + dCTP  (cytosol)
   Genes: 1590_._363_._peg_._2592

4. ATP:dCMP phosphotransferase (rxn01219_c), EC 2.7.4.14, 2.7.4.25
   ATP + H+ + dCMP <-> ADP + dCDP  (cytosol)
   Genes: 1590_._363_._peg_._1561

5. NADPH:oxidized-thioredoxin oxidoreductase (rxn05289_c), EC 1.6.4.5, 1.8.1.9
   NADPH + H+ + trdox <-> NADP + trdrd  (cytosol)
   Genes: 1590_._363_._peg_._1941 or 1590_._363_._peg_._2701

6. 2'-Deoxyuridine 5'-triphosphate:oxydized-thioredoxin 2'-oxidoreductase (rxn05235_c), EC 1.17.4.2
   CTP + trdrd -> H2O + dCTP + trdox  (cytosol)
   Genes: 1590_._363_._peg_._264

7. 2'-Deoxyuridine 5'-triphosphate:oxydized-thioredoxin 2'-oxidoreductase (rxn05236_c), EC 1.17.4.2
   UTP + trdrd -> H2O + dUTP + trdox  (cytosol)
   Genes: 1590_._363_._peg_._264

8. ATP:dUDP phosphotransferase (rxn01678_c), EC 2.7.4.6
   ATP + dUDP <-> ADP + dUTP  (cytosol)
   Genes: 1590_._363_._peg_._2592

9. dUTP nucleotidohydrolase (rxn01519_c), EC 3.6.1.19, 3.6.1.23
   H2O + dUTP -> PPi + 2 H+ + dUMP  (cytosol)
   Genes: 1590_._363_._peg_._1227 or 1590_._363_._peg_._1205

10. ATP:deoxyuridine 5'-phosphotransferase (rxn01518_c), EC 2.7.1.21
   ATP + Deoxyuridine <-> ADP + H+ + dUMP  (cytosol)
   Genes: 1590_._363_._peg_._2941

11. ATP:dUMP phosphotransferase (rxn01517_c), EC 2.7.4.4, 2.7.4.9
   ATP + H+ + dUMP <-> ADP + dUDP  (cytosol)
   Genes: 1590_._363_._peg_._681

12. 5,10-Methylenetetrahydrofolate:dUMP C-methyltransferase (rxn01520_c), EC 2.1.1.45
   5-10-Methylenetetrahydrofolate + dUMP -> dTMP + Dihydrofolate  (cytosol)
   Genes: 1590_._363_._peg_._1572

13. ATP:thymidine 5'-phosphotransferase (rxn01143_c), EC 2.7.1.21
   ATP + Thymidine <-> ADP + H+ + dTMP  (cytosol)
   Genes: 1590_._363_._peg_._2941

14. ATP:dTMP phosphotransferase (rxn01513_c), EC 2.7.4.12, 2.7.4.13, 2.7.4.9
   ATP + H+ + dTMP <-> ADP + dTDP  (cytosol)
   Genes: 1590_._363_._peg_._2752

15. ATP:dTDP phosphotransferase (rxn01512_c), EC 2.7.4.6
   ATP + dTDP <-> ADP + TTP  (cytosol)
   Genes: 1590_._363_._peg_._2592

16. 2'-Deoxyuridine 5'-diphosphate:oxidized-thioredoxin 2'-oxidoreductase (rxn06075_c), EC 1.17.4.1
   UDP + trdrd -> H2O + dUDP + trdox  (cytosol)
   Genes: 1590_._363_._peg_._1079 and 1590_._363_._peg_._2760 and 1590_._363_._peg_._2761

17. ATP:CDP phosphotransferase (rxn00409_c), EC 2.7.4.6
   ATP + CDP <-> ADP + CTP  (cytosol)
   Genes: 1590_._363_._peg_._2592

18. UTP:ammonia ligase(ADP-forming) (rxn00410_c), EC 6.3.4.2
   ATP + NH3 + UTP <-> ADP + Phosphate + CTP + 2 H+  (cytosol)
   Genes: 1590_._363_._peg_._2013 or 1590_._363_._peg_._1928

19. dCMP aminohydrolase (rxn01217_c), EC 3.5.4.12
   H2O + H+ + dCMP -> NH3 + dUMP  (cytosol)
   Genes: 1590_._363_._peg_._1895

20. Orotidine-5'-phosphate:diphosphate phospho-alpha-D-ribosyl-transferase (rxn01362_c), EC 2.4.2.10
   PRPP + Orotate -> PPi + H+ + Orotidylic acid  (cytosol)
   Genes: 1590_._363_._peg_._1059 or 1590_._363_._peg_._1038

21. orotidine-5'-phosphate carboxy-lyase (UMP-forming) (rxn00710_c), EC 4.1.1.23
   H+ + Orotidylic acid -> CO2 + UMP  (cytosol)
   Genes: 1590_._363_._peg_._1058

22. GTP:uridine 5'-phosphotransferase (rxn00713_c), EC 2.7.1.48
   GTP + Uridine <-> GDP + H+ + UMP  (cytosol)
   Genes: 1590_._363_._peg_._3011

23. ATP:UMP phosphotransferase (rxn00119_c), EC 2.7.4.14, 2.7.4.22, 2.7.4.4
   ATP + H+ + UMP <-> ADP + UDP  (cytosol)
   Genes: 1590_._363_._peg_._536 or 1590_._363_._peg_._681

24. ATP:uridine 5'-phosphotransferase (rxn00709_c), EC 2.7.1.48
   ATP + Uridine <-> ADP + H+ + UMP  (cytosol)
   Genes: 1590_._363_._peg_._3011

25. ITP:uridine 5'-phosphotransferase (rxn00715_c), EC 2.7.1.48
   ITP + Uridine <-> H+ + IDP + UMP  (cytosol)
   Genes: 1590_._363_._peg_._3011

26. ITP:cytidine 5'-phosphotransferase (rxn00707_c), EC 2.7.1.48
   ITP + Cytidine <-> CMP + H+ + IDP  (cytosol)
   Genes: 1590_._363_._peg_._1561

27. (S)-Dihydroorotate amidohydrolase (rxn01465_c), EC 3.5.2.3
   H2O + S-Dihydroorotate <-> H+ + N-Carbamoyl-L-aspartate  (cytosol)
   Genes: 1590_._363_._peg_._1054

28. GTP:cytidine 5'-phosphotransferase (rxn00369_c), EC 2.7.1.-, 2.7.1.48
   GTP + Cytidine <-> GDP + CMP + H+  (cytosol)
   Genes: 1590_._363_._peg_._3011

29. 2',3'-Cyclic CMP 3'-nucleotidohydrolase (rxn02762_c), EC 3.1.4.16
   H2O + 2',3'-Cyclic CMP -> H+ + 3'-CMP  (cytosol)
   Genes: 1590_._363_._peg_._1211

30. 5,6-Dihydrouracil:NAD+ oxidoreductase (rxn00719_c), EC 1.3.1.1
   NAD + Hydrouracil <-> NADH + H+ + Uracil  (cytosol)
   Genes: 1590_._363_._peg_._1439

31. uracil hydro-lyase (adding D-ribose 5-phosphate;pseudouridine-5'-phosphate-forming) (rxn00776_c), EC 3.2.-.-, 4.2.1.70
   Uracil + ribose-5-phosphate -> H2O + Pseudouridine 5'-phosphate  (cytosol)
   Genes: (1590_._363_._peg_._2797 or 1590_._363_._peg_._2888) and 1590_._363_._peg_._1556 and 1590_._363_._peg_._2378

32. UMP:diphosphate phospho-alpha-D-ribosyltransferase (rxn00711_c), EC 2.4.2.9
   Uracil + PRPP -> PPi + H+ + UMP  (cytosol)
   Genes: (1590_._363_._peg_._1052 or 1590_._363_._peg_._2379) and 1590_._363_._peg_._2936

33. 2',3'-Cyclic UMP 3'-nucleotidohydrolase (rxn02522_c), EC 3.1.4.16
   H2O + 2',3'-Cyclic UMP -> H+ + 3'-UMP  (cytosol)
   Genes: 1590_._363_._peg_._1211

34. hydrogen-carbonate:L-glutamine amido-ligase (ADP-forming, carbamate-phosphorylating) (rxn00414_c), EC 6.3.5.5
   H2O + 2 ATP + L-Glutamine + H2CO3 -> 2 ADP + Phosphate + L-Glutamate + 2 H+ + Carbamoylphosphate  (cytosol)
   Genes: (1590_._363_._peg_._1055 or 1590_._363_._peg_._2380 or 1590_._363_._peg_._2726) and (1590_._363_._peg_._1056 or 1590_._363_._peg_._2381 or 1590_._363_._peg_._2727)

35. Carbamoyl-phosphate:L-aspartate carbamoyltransferase (rxn01018_c), EC 2.1.3.2
   L-Aspartate + Carbamoylphosphate -> Phosphate + H+ + N-Carbamoyl-L-aspartate  (cytosol)
   Genes: 1590_._363_._peg_._1053

36. ATP:cytidine 5'-phosphotransferase (rxn00365_c), EC 2.7.1.-, 2.7.1.213, 2.7.1.48
   ATP + Cytidine <-> ADP + CMP + H+  (cytosol)
   Genes: 1590_._363_._peg_._3011

37. Deoxycytidine aminohydrolase (rxn01800_c), EC 3.5.4.14, 3.5.4.5
   H2O + H+ + Deoxycytidine -> NH3 + Deoxyuridine  (cytosol)
   Genes: 1590_._363_._peg_._669

38. Cytidine aminohydrolase (rxn01368_c), EC 3.5.4.5
   H2O + H+ + Cytidine -> NH3 + Uridine  (cytosol)
   Genes: 1590_._363_._peg_._669

39. 5,6-Dihydrothymine:NAD+ oxidoreductase (rxn01027_c), EC 1.3.1.1
   NAD + Dihydrothymine <-> NADH + H+ + Thymine  (cytosol)
   Genes: 1590_._363_._peg_._1439

40. ATP:UDP phosphotransferase (rxn00117_c), EC 2.7.4.6
   ATP + UDP <-> ADP + UTP  (cytosol)
   Genes: 1590_._363_._peg_._2592

41. UTP:L-glutamine amido-ligase (ADP-forming) (rxn00412_c), EC 6.3.4.2
   H2O + ATP + L-Glutamine + UTP -> ADP + Phosphate + L-Glutamate + CTP + 2 H+  (cytosol)
   Genes: 1590_._363_._peg_._2013 or 1590_._363_._peg_._1928

42. UTP:cytidine 5'-phosphotransferase (rxn00368_c), EC 2.7.1.48
   UTP + Cytidine <-> UDP + CMP + H+  (cytosol)
   Genes: 1590_._363_._peg_._3011